Aromatic Compound degradation in an organism or community that the file does not name
Subsystem of Strepto (27410/group-assignment-2021-Group-69420-lycopene-production-in-S.cerevisiae), a genome-scale metabolic model of an organism or community that the file does not name. It holds 17 reactions and 13 genes.
The model file names no subsystems; reactions are grouped by the subsystem or pathway that their identifiers have in BiGG, VMH, KEGG or MetaCyc, so a group may be only a fragment of its pathway.

1. Benzyl alcohol dehydrogenase, EC 1.1.1.90
   NAD+ + Benzyl alcohol <=> H+ + NADH + Benzaldehyde  (cytosol)
   Genes: WP_011031178.1

2. Benzaldehyde dehydrogenase, EC 1.2.1.29
   H2O + NAD+ + Benzaldehyde => 2 H+ + NADH + Benzoate  (cytosol)
   Genes: WP_011030384.1 or WP_011031663.1

3. Benzoate CoA ligase, EC 6.2.1.25
   ATP + CoA + 4 H+ + Benzoate => AMP + Diphosphate + Benzoyl-CoA  (cytosol)
   Genes: WP_187438392.1

4. Benzoylsuccinyl-CoA thiolase
   CoA + 4 H+ + O-Succinylbenzoyl-CoA <=> Succinyl-CoA + Benzoyl-CoA  (cytosol)

5. Succinyl:benzoate CoA transferase
   4 H+ + Succinyl-CoA + Benzoate <=> Succinate + Benzoyl-CoA  (cytosol)
   Genes: WP_011030491.1

6. Benzylsuccinate CoA-transferase, EC 2.8.3.15
   Succinyl-CoA + Benzylsuccinate <=> Succinate + Benzylsuccinyl-CoA  (cytosol)
   Genes: WP_003976783.1 and WP_011027053.1

7. Succinyl:4-hydroxybenzoate CoA transferase
   4-Hydroxybenzoate + Succinyl-CoA <=> Succinate + 4 hydroxybenoyl CoA  (cytosol)
   Genes: WP_011030491.1

8. 4-hydroxybenzoylCoA reducatse
   6 H+ + 4 hydroxybenoyl CoA + Ferredoxin (reduced form 4:2) => H2O + Benzoyl-CoA + Ferredoxin (oxidized form 4:2)  (cytosol)
   Genes: WP_011027598.1 and WP_011027600.1 and WP_011030706.1

9. Benzylsuccinyl-CoA dehydrogenase
   FADH2 + E-Phenylitaconyl-CoA => FAD + Benzylsuccinyl-CoA  (cytosol)
   Genes: WP_011027007.1

10. Benzylsuccinate synthase, EC 4.1.99.11
   Fumarate + Toluene <=> Benzylsuccinate  (cytosol)

11. P-cresol transport vis diffusion (extra-organism to periplasm)
   P-Cresol [periplasm] <=> P-Cresol [extracellular space]

12. P-cresol methylhydroxylase (membrane bound, enzyme)
   H2O + P-Cresol + 2 Periplasmic cytochromes c type oxidized => 2 H+ + 4-Hydroxy-benzyl alcohol + 2 Periplasmic cytochromes c type - reduced  (periplasm)
   Genes: WP_003977470.1

13. P-cresol methylhydroxylase / 4-hydroxybenzyl alcohol dehydrogenase(membrane bound, enzyme)
   Menaquinone 8 [cytosol] + 4-Hydroxy-benzyl alcohol [periplasm] => Menaquinol 8 [cytosol] + 4-Hydroxybenzaldehyde [periplasm]
   Genes: WP_003977470.1

14. Phenylitaconyl-CoA hydratase, EC 4.2.1.-
   H2O + E-Phenylitaconyl-CoA <=> (Hydroxymethylphenyl)succinyl-CoA  (cytosol)

15. 2-[hydroxy(phenyl)methyl]-succinyl-CoA dehydrogenase
   NAD+ + (Hydroxymethylphenyl)succinyl-CoA <=> H+ + NADH + O-Succinylbenzoyl-CoA  (cytosol)
   Genes: WP_011027734.1

16. VNDH 2, EC 1.2.1.64
   H2O + NAD+ + 4-Hydroxybenzaldehyde => 4-Hydroxybenzoate + 2 H+ + NADH  (cytosol)
   Genes: WP_011030384.1

17. 4-hydroxybenzoate--coenzyme A ligase, EC 6.2.1.27
   4-Hydroxybenzoate + ATP + CoA => AMP + Diphosphate + 4 hydroxybenoyl CoA  (cytosol)
   Genes: WP_187438392.1

Genes: WP_011027598.1, WP_011027600.1, WP_011030706.1, WP_187438392.1, WP_011031178.1, WP_011030384.1, WP_011031663.1, WP_011027007.1, WP_003976783.1, WP_011027053.1, WP_011027734.1, WP_003977470.1, WP_011030491.1